Cardiolipin Biosynthesis CL(i-12:0/i-12:0/15:0/i-16:0) (SMP0375879)

Organism: Homo sapiens
Category: Metabolite Pathway / Metabolic

Description
Cardiolipin (CL) is an important component of the inner mitochondrial membrane where it constitutes about 20% of the total lipid composition. It is essential for the optimal function of numerous enzymes that are involved in mitochondrial energy metabolism (Wikipedia). Cardiolipin biosynthesis occurs mainly in the mitochondria, but there also exists an alternative synthesis route for CDP-diacylglycerol that takes place in the endoplasmic reticulum. This second route may supplement this pathway. All membrane-localized enzymes are coloured dark green in the image. First, dihydroxyacetone phosphate (or glycerone phosphate) from glycolysis is used by the cytosolic enzyme glycerol-3-phosphate dehydrogenase [NAD(+)] to synthesize sn-glycerol 3-phosphate. Second, the mitochondrial outer membrane enzyme glycerol-3-phosphate acyltransferase esterifies an acyl-group to the sn-1 position of sn-glycerol 3-phosphate to form 1-acyl-sn-glycerol 3-phosphate (lysophosphatidic acid or LPA). Third, the enzyme 1-acyl-sn-glycerol-3-phosphate acyltransferase converts LPA into phosphatidic acid (PA or 1,2-diacyl-sn-glycerol 3-phosphate) by esterifying an acyl-group to the sn-2 position of the glycerol backbone. PA is then transferred to the inner mitochondrial membrane to continue cardiolipin synthesis. Fourth, magnesium-dependent phosphatidate cytidylyltransferase catalyzes the conversion of PA into CDP-diacylglycerol. Fifth, CDP-diacylglycerol--glycerol-3-phosphate 3-phosphatidyltransferase synthesizes phosphatidylglycerophosphate (PGP). Sixth, phosphatidylglycerophosphatase and protein-tyrosine phosphatase dephosphorylates PGP to form phosphatidylglycerol (PG). Last, cardiolipin synthase catalyzes the synthesis of cardiolipin by transferring a phosphatidyl group from a second CDP-diacylglycerol to PG. It requires a divalent metal cation cofactor.

Reactions among these elements
1. Dihydroxyacetone phosphate + NADH => Glycerol 3-phosphate + NAD; catalysed by Glycerol-3-phosphate dehydrogenase [NAD(+)], cytoplasmic (GPD1)
2. Isododecanoyl-CoA + Glycerol 3-phosphate => Coenzyme A + LysoPA(i-12:0/0:0); catalysed by Glycerol-3-phosphate acyltransferase (GPAM)
3. LysoPA(i-12:0/0:0) + Isododecanoyl-CoA => PA(i-12:0/i-12:0) + Coenzyme A; catalysed by 1-Acyl-sn-glycerol-3-phosphate acyltransferase epsilon (AGPAT5)
4. Cytidine triphosphate + PA(i-12:0/i-12:0) => Pyrophosphate + CDP-DG(i-12:0/i-12:0); catalysed by Phosphatidate cytidylyltransferase 2 (CDS2)
5. CDP-DG(i-12:0/i-12:0) + Glycerol 3-phosphate => PGP(i-12:0/i-12:0) + Cytidine monophosphate; catalysed by CDP-diacylglycerol--glycerol-3-phosphate 3-phosphatidyltransferase, mitochondrial (PGS1)

Proteins
Glycerol-3-phosphate dehydrogenase [NAD(+)], cytoplasmic (GPD1, P21695); 1-Acyl-sn-glycerol-3-phosphate acyltransferase epsilon (AGPAT5, Q9NUQ2); Phosphatidate cytidylyltransferase 2 (CDS2, O95674); CDP-diacylglycerol--glycerol-3-phosphate 3-phosphatidyltransferase, mitochondrial (PGS1, Q32NB8); Phosphatidylglycerophosphatase and protein-tyrosine phosphatase 1 (PTPMT1, Q8WUK0); Cardiolipin synthase (CRLS1, Q9UJA2); Glycerol-3-phosphate acyltransferase

Genes in the diagram
GPAM

Metabolites
CDP-DG(i-12:0/i-12:0); Coenzyme A; Cytidine monophosphate; Cytidine triphosphate; Dihydroxyacetone phosphate; Glycerol 3-phosphate; Hydrogen Ion; Isododecanoyl-CoA; LysoPA(i-12:0/0:0); NAD; NADH; PA(i-12:0/i-12:0); PG(16:0/16:0); PGP(i-12:0/i-12:0); Phosphate; Pyrophosphate; Water

References
PMID 16678169, PMID 21173190, PMID 22409430, PMID 16460752, PMID 24549054, PMID 7772607, PMID 14702039, PMID 17974005